Fructose and Mannose Metabolism in Komagataella phaffii GS115
Subsystem of Model Exported from COBRA Toolbox (pkocabas80/iPichia2), a genome-scale metabolic model of Komagataella phaffii GS115. It holds 9 reactions and 10 genes.

1. fructose-1-phosphate kinase (FRUK), EC 2.7.1.56
   ATP + d-fructose 1-phosphate → h+ + ADP + d-fructose 1,6-bisphosphate  (cytosol)

2. mannose-1-phosphate guanylyltransferase (MAN1PT), EC 2.7.7.13
   h+ + GTP + d-mannose 1-phosphate → diphosphate + gdp-d-mannose  (cytosol)
   Genes: PAS_chr2-1_0093 or PAS_chr3_0870

3. phosphomannomutase (PMANM), EC 5.4.2.8
   d-mannose 1-phosphate ⇌ d-mannose 6-phosphate  (cytosol)
   Genes: PAS_chr2-2_0053

4. mannose 6-phosphate reductase (MN6PR)
   h+ + NADPH + d-mannose 6-phosphate → NADP+ + d-mannitol 1-phosphate  (cytosol)

5. mannose-1-phosphate phosphatase (MN1PP)
   H2O + d-mannitol 1-phosphate → phosphate + d-mannitol  (cytosol)

6. mannitol dehydrogenase (MNDH)
   nad+ + d-mannitol → h+ + NADH + d-mannose  (cytosol)

7. mannose-6-phosphate isomerase (MAN6PI), EC 5.3.1.8
   d-mannose 6-phosphate ⇌ d-fructose 6-phosphate  (cytosol)
   Genes: PAS_chr3_1115

8. 6-phosphofructo-2-kinase (PFK26), EC 2.7.1.105
   ATP + d-fructose 6-phosphate → h+ + ADP + beta-d-fructose 2,6-bisphosphate  (cytosol)
   Genes: PAS_chr2-1_0870 or PAS_chr2-2_0060 or PAS_chr4_0266 or PAS_FragB_0064 or PAS_chr2-1_0624

9. Fructose-2,6-bisphosphate 2-phosphatase (FBP26), EC 3.1.3.46
   H2O + beta-d-fructose 2,6-bisphosphate → phosphate + d-fructose 6-phosphate  (cytosol)
   Genes: PAS_chr2-1_0110